Thiamine metabolism - Bacillus thuringiensis YBT-1518
KEGG pathway bthu00730
Organism: Bacillus thuringiensis YBT-1518 (Prokaryotes > Bacteria > Bacilli > Bacillus)
Projected from a reference pathway through KEGG orthologs, so not all of it need apply to this organism.
Class: Metabolism > Metabolism of cofactors and vitamins

[Thiamine salvage pathway, HMP/HET => TMP (module M00899, complete in this genome)]
Step 1: 5-(2-Hydroxyethyl)-4-methylthiazole => 4-Methyl-5-(2-phosphooxyethyl)thiazole. ATP + 5-(2-Hydroxyethyl)-4-methylthiazole <=> ADP + 4-Methyl-5-(2-phosphooxyethyl)thiazole (R04448, EC 2.7.1.50). Catalysed by hydroxyethylthiazole kinase: YBT1518_02335.
Step 2: New starting compound: 4-Amino-5-hydroxymethyl-2-methylpyrimidine => 4-Amino-2-methyl-5-(phosphooxymethyl)pyrimidine. ATP + 4-Amino-5-hydroxymethyl-2-methylpyrimidine <=> ADP + 4-Amino-2-methyl-5-(phosphooxymethyl)pyrimidine (R03471, EC 2.7.1.49). Catalysed by hydroxymethylpyrimidine/phosphomethylpyrimidine kinase: YBT1518_04685.
Step 3: 4-Amino-2-methyl-5-(phosphooxymethyl)pyrimidine => 4-Amino-5-hydroxymethyl-2-methylpyrimidine diphosphate. ATP + 4-Amino-2-methyl-5-(phosphooxymethyl)pyrimidine <=> ADP + 4-Amino-5-hydroxymethyl-2-methylpyrimidine diphosphate (R04509, EC 2.7.4.7). Catalysed by hydroxymethylpyrimidine/phosphomethylpyrimidine kinase: YBT1518_04685.
Step 4: 4-Amino-5-hydroxymethyl-2-methylpyrimidine diphosphate + 4-Methyl-5-(2-phosphooxyethyl)thiazole => Thiamin monophosphate. 4-Amino-5-hydroxymethyl-2-methylpyrimidine diphosphate + 4-Methyl-5-(2-phosphooxyethyl)thiazole <=> Diphosphate + Thiamin monophosphate (R03223, EC 2.5.1.3). Catalysed by thiamine-phosphate pyrophosphorylase: thiE (YBT1518_02340).

[Thiamine biosynthesis, prokaryotes, AIR (+ DXP/glycine) => TMP/TPP (module M00895, partly present)]
Step 1: Sulfur-carrier protein => Adenylyl-[sulfur-carrier protein]. Sulfur-carrier protein + ATP <=> Adenylyl-[sulfur-carrier protein] + Diphosphate (R07459, EC 2.7.7.73). Catalysed by sulfur carrier protein ThiS adenylyltransferase: YBT1518_04680.
Step 2: Adenylyl-[sulfur-carrier protein] => Thiocarboxy-[sulfur-carrier protein]. [Enzyme]-S-sulfanylcysteine + Adenylyl-[sulfur-carrier protein] + Reduced acceptor <=> AMP + Thiocarboxy-[sulfur-carrier protein] + [Enzyme]-cysteine + Acceptor (R07461, EC 2.8.1.4). Catalysed by tRNA uracil 4-sulfurtransferase: YBT1518_25675.
Step 3: New starting compound: Glycine => Iminoglycine. Glycine + Oxygen <=> Iminoglycine + Hydrogen peroxide (R07463, EC 1.4.3.19). Catalysed by glycine oxidase: YBT1518_04665.
Step 4: 1-Deoxy-D-xylulose 5-phosphate + Iminoglycine + Thiocarboxy-[sulfur-carrier protein] => 2-[(2R,5Z)-2-Carboxy-4-methylthiazol-5(2H)-ylidene]ethyl phosphate. 1-Deoxy-D-xylulose 5-phosphate + Iminoglycine + Thiocarboxy-[sulfur-carrier protein] <=> 2-[(2R,5Z)-2-Carboxy-4-methylthiazol-5(2H)-ylidene]ethyl phosphate + Sulfur-carrier protein + 2 H2O (R10247, EC 2.8.1.10). Catalysed by thiazole synthase: thiG (YBT1518_04675).
Step 5: 2-[(2R,5Z)-2-Carboxy-4-methylthiazol-5(2H)-ylidene]ethyl phosphate <=> 2-(2-Carboxy-4-methylthiazol-5-yl)ethyl phosphate (R09977, EC 5.3.99.10). Catalysed by thiazole tautomerase (transcriptional regulator TenI): YBT1518_04660.
Step 6: New starting compound: Aminoimidazole ribotide => 4-Amino-2-methyl-5-(phosphooxymethyl)pyrimidine. Aminoimidazole ribotide + S-Adenosyl-L-methionine <=> 4-Amino-2-methyl-5-(phosphooxymethyl)pyrimidine + 5'-Deoxyadenosine + L-Methionine + Formate + CO (R03472, EC 4.1.99.17). Catalysed by phosphomethylpyrimidine synthase: YBT1518_29400.
Step 7: 4-Amino-2-methyl-5-(phosphooxymethyl)pyrimidine => 4-Amino-5-hydroxymethyl-2-methylpyrimidine diphosphate. Reaction R04509 (YBT1518_04685), as in step 3 of module M00899.
Step 8: 4-Amino-5-hydroxymethyl-2-methylpyrimidine diphosphate + 2-(2-Carboxy-4-methylthiazol-5-yl)ethyl phosphate => Thiamin monophosphate. 4-Amino-5-hydroxymethyl-2-methylpyrimidine diphosphate + 2-(2-Carboxy-4-methylthiazol-5-yl)ethyl phosphate <=> Thiamin monophosphate + Diphosphate + CO2 (R10712, EC 2.5.1.3). Catalysed by thiamine-phosphate pyrophosphorylase: thiE.
Step 9: Thiamin monophosphate => Thiamin diphosphate. Reaction R00617. No gene is listed for this step.

[Further reactions]
* Thiamin monophosphate => Thiamine. Thiamin monophosphate + H2O <=> Thiamine + Orthophosphate (R02135, EC 3.1.3.1, 3.1.3.100). Catalysed by alkaline phosphatase: YBT1518_16495, YBT1518_24180; ribosome biogenesis GTPase / thiamine phosphate phosphatase: YBT1518_11160, YBT1518_21160.
* Thiamine => Thiamin diphosphate. ATP + Thiamine <=> AMP + Thiamin diphosphate (R00619, EC 2.7.6.2). Catalysed by thiamine pyrophosphokinase: YBT1518_21150.
* Thiamin diphosphate => Thiamin monophosphate. Thiamin diphosphate + H2O <=> Thiamin monophosphate + Orthophosphate (R00615, EC 3.6.1.-). Catalysed by ribosome biogenesis GTPase / thiamine phosphate phosphatase: YBT1518_11160, YBT1518_21160.
* Thiamin diphosphate => Thiamin triphosphate. Thiamin diphosphate + ADP <=> Thiamin triphosphate + AMP (R11319, EC 2.7.4.3). Catalysed by adenylate kinase: adk (YBT1518_00645).
* Thiamine => 4-Amino-5-hydroxymethyl-2-methylpyrimidine + 5-(2-Hydroxyethyl)-4-methylthiazole. Thiamine + H2O <=> 4-Amino-5-hydroxymethyl-2-methylpyrimidine + 5-(2-Hydroxyethyl)-4-methylthiazole + H+ (R02133, EC 3.5.99.2). Catalysed by thiaminase (transcriptional activator TenA): YBT1518_04640, YBT1518_14400.
* N-Formyl-4-amino-5-aminomethyl-2-methylpyrimidine => 4-Amino-5-aminomethyl-2-methylpyrimidine. N-Formyl-4-amino-5-aminomethyl-2-methylpyrimidine + H2O <=> 4-Amino-5-aminomethyl-2-methylpyrimidine + Formate (R11313, EC 3.5.1.-). Catalysed by formylaminopyrimidine deformylase: YBT1518_02640.
* 4-Amino-5-aminomethyl-2-methylpyrimidine => 4-Amino-5-hydroxymethyl-2-methylpyrimidine. 4-Amino-5-aminomethyl-2-methylpyrimidine + H2O <=> 4-Amino-5-hydroxymethyl-2-methylpyrimidine + Ammonia (R09993, EC 3.5.99.2). Catalysed by thiaminase (transcriptional activator TenA): YBT1518_04640, YBT1518_14400.
* D-Glyceraldehyde 3-phosphate + Pyruvate => 1-Deoxy-D-xylulose 5-phosphate. Pyruvate + D-Glyceraldehyde 3-phosphate <=> 1-Deoxy-D-xylulose 5-phosphate + CO2 (R05636, EC 2.2.1.7). Catalysed by 1-deoxy-D-xylulose-5-phosphate synthase: YBT1518_23080.
* [Enzyme]-cysteine + L-Cysteine => [Enzyme]-S-sulfanylcysteine. [Enzyme]-cysteine + L-Cysteine <=> [Enzyme]-S-sulfanylcysteine + L-Alanine (R07460, EC 2.8.1.7). Catalysed by cysteine desulfurase: YBT1518_25680, YBT1518_24450, YBT1518_24615.

[Modules complete in this genome]
* Thiamine salvage pathway, HMP/HET => TMP (M00899)
